Nitrogen metabolism in Neisseria elongata
Subsystem of 495.31 (emmamglass/Bacterial_Pathogens_GENRE_Database), a genome-scale metabolic model of Neisseria elongata. It holds 11 reactions and 15 genes.
The model file names no subsystems; reactions are grouped by the subsystem or pathway that their identifiers have in BiGG, VMH, KEGG or MetaCyc, so a group may be only a fragment of its pathway.
The model names genes by KEGG entries, such as nel:NELON_02575. These are probably homologs, not this organism's own genes.

1. ATP:carbamate phosphotransferase (rxn01016_c), EC 2.7.2.2
   Carbamate + ATP <-> ADP + Carbamoylphosphate  (cytosol)
   Genes: nel:NELON_02575 or haxi:HAALTHF_04080n or nmj:NM96_08635

2. Hydroxylamine Reductase (Nadh) (rxn27936_c), EC 1.7.1.10, 1.7.99.1
   Hydroxylamine + NADH + 2 H+ -> H2O + NAD + NH3  (cytosol)
   Genes: pagr:E2H98_08950

3. Nitrile aminohydrolase (rxn00388_c), EC 3.5.5.1, 3.5.5.2, 3.5.5.5
   R-CN + 2 H2O <-> NH3 + Carboxylic acid  (cytosol)
   Genes: dar:Daro_3329

4. ethylnitronate:oxygen 2-oxidoreductase (nitrite-forming) (rxn14250_c), EC 1.13.12.16
   Ethylnitronate + O2 + H+ + FMNH2 <-> H2O + FMN + Acetaldehyde + Nitrite  (cytosol)
   Genes: nel:NELON_11615

5. Nitrite Reductase (No-Forming) (rxn35316_c), EC 1.7.2.1
   Nitrite + Cytochrome c2+ + H+ <-> Cytochrome c3+ + NO + H2O  (cytosol)
   Genes: nwe:SAMEA3174300_1210 or pagr:E2H98_08950 or nel:NELON_02970

6. ammonia:ferricytochrome-c oxidoreductase (rxn03978_c), EC 1.7.2.2
   2 H2O + NH3 + 6 Cytochrome c3+ <-> 7 H+ + Nitrite + 6 Cytochrome c2+  (cytosol)
   Genes: hpr:PARA_00840

7. Nitric-Oxide:Oxidized Azurin Oxidoreductase (rxn05890_c), EC 1.7.2.1
   Oxidized azurin + H2O + NO <-> Reduced azurin + H+ + Nitrite  (cytosol)
   Genes: nwe:SAMEA3174300_1210 or pagr:E2H98_08950 or nel:NELON_02970

8. nitrite:acceptor oxidoreductase (rxn14358_c), EC 1.7.99.4
   H2O + Nitrite + A <-> Nitrate + AH2  (cytosol)
   Genes: nci:NCTC10296_01410

9. Nitrous-Oxide:Ferricytochrome-C Oxidoreductase (rxn05801_c), EC 1.7.2.5
   2 NO + AH2 <-> Nitrous oxide + H2O + A  (cytosol)
   Genes: txi:TH3_16230 or nel:NELON_02975

10. ammonium-hydroxide:NADP+ oxidoreductase (rxn14028_c), EC 1.7.1.4
   3 NADH + 4 H+ + Nitrite -> NH4OH + H2O + 3 NAD  (cytosol)
   Genes: bma:BMAA1086 or aprs:BI364_15200

11. reduced ferredoxin:dinitrogen oxidoreductase (ATP-hydrolysing) (rxn06874_c), EC 1.18.6.1
   N2 + 16 H2O + 16 ATP + 8 Reducedferredoxin <-> 16 ADP + 16 Phosphate + 2 NH3 + 6 H+ + 8 Oxidizedferredoxin + H2  (cytosol)
   Genes: blab:EYS05_10025

Genes: nel:NELON_02575, haxi:HAALTHF_04080n, nmj:NM96_08635, nwe:SAMEA3174300_1210, pagr:E2H98_08950, nel:NELON_02970, nci:NCTC10296_01410, bma:BMAA1086, aprs:BI364_15200, hpr:PARA_00840, dar:Daro_3329, nel:NELON_11615, txi:TH3_16230, nel:NELON_02975, blab:EYS05_10025